Nitrogen metabolism in an organism or community that the file does not name
Subsystem of Ponti (uditakankananonononono/mega27-02-virtual-cell), a genome-scale metabolic model of an organism or community that the file does not name. It holds 12 reactions and 10 genes.
The model file names no subsystems; reactions are grouped by the subsystem or pathway that their identifiers have in BiGG, VMH, KEGG or MetaCyc, so a group may be only a fragment of its pathway.

reaction | equation | compartment | EC | gene rule | PMID
Allantoinase | Allantoin + H2O => Allantoate + H+ | cytosol | 3.5.2.5 | CA264_01250 or CA264_04325 | -
Glycine cleavage system, cytosol | CO2 + 5,10-Methylenetetrahydrofolate + NADH + Ammonium => Glycine + NAD+ + 5,6,7,8-Tetrahydrofolate | cytosol | 1.4.4.2, 1.8.1.4, 2.1.2.10 | CA264_00210 | -
Nitrate reductase (Ubiquinol-8) | Nitrate [periplasm] + Ubiquinol-8 [cytosol] => H2O [periplasm] + Nitrite [periplasm] + Ubiquinone-8 [cytosol] | several | - | CA264_08990 | -
Nitric oxide dioxygenase | NADH + 2 Nitric oxide + 2 O2 => H+ + NAD+ + 2 Nitrate | cytosol | 1.14.12.17 | CA264_10115 or CA264_17990 | -
Nitrate reductase (Cytochrome c) periplasmic | 2 Ferrocytochrome C [cytosol] + 4 H+ [cytosol] + Nitrate [cytosol] => 2 Ferricytochrome c [cytosol] + H2O [cytosol] + 2 H+ [periplasm] + Nitrite [cytosol] | several | - | CA264_06860 | -
Nitrite Reductase (NADPH) | 5 H+ + 3 NADPH + Nitrite => 2 H2O + 3 NADP+ + Ammonium | cytosol | 1.7.1.4 | CA264_08995 | -
Nitrite reductase (NADH) | 4 H+ + 3 NADH + Nitrite => H2O + 3 NAD+ + Ammonium hydroxide | cytosol | - | CA264_08995 | -
Nitrite reductase (NADPH) | 4 H+ + 3 NADPH + Nitrite => H2O + 3 NADP+ + Ammonium hydroxide | cytosol | 1.7.1.4 | CA264_08995 | -
Nitric oxide dioxygenase | NADPH + 2 Nitric oxide + 2 O2 => H+ + NADP+ + 2 Nitrate | cytosol | 1.14.12.17 | CA264_10115 or CA264_17990 | -
Ureidoglycolate hydrolase | H2O + 2 H+ + (-)-Ureidoglycolate => CO2 + Glyoxylate + 2 Ammonium | cytosol | 3.5.1.116, 3.5.3.19 | - | -
Urea carboxylase | ATP + Bicarbonate + Urea <=> ADP + Allophanate + H+ + Phosphate | cytosol | 6.3.4.6 | CA264_08795 | -
Allophanate hydrolase | Allophanate + H2O + 3 H+ => 2 CO2 + 2 Ammonium | cytosol | 3.5.1.54 | CA264_08800 or (CA264_08795 and CA264_08800) | -

Genes: CA264_01250, CA264_04325, CA264_08800, CA264_08795, CA264_00210, CA264_08990, CA264_06860, CA264_10115, CA264_17990, CA264_08995